One subsystem of Empty model structure (qLSLab/integrate), a genome-scale metabolic model of an organism or community that the file does not name: 17 reactions and 11 genes.
The model file names no subsystems; reactions are grouped by the subsystem or pathway that their identifiers have in BiGG, VMH, KEGG or MetaCyc, so a group may be only a fragment of its pathway.

reaction | equation | compartment | EC | gene rule | PMID
PAICS2 | 5phosphoribosyl4carboxy5aminoimidazolec + aspartatec + ATPc => SAICARc + ADPc + Hc + Pic | cytosol | 6.3.2.6 | G_ENSG00000128050 | -
PAICS3 | SAICARc <=> AICARc + fumaratec | cytosol | 4.3.2.2 | G_ENSG00000239900 | -
ATIC1 | 10formylTHFc + AICARc <=> FAICARc + THFc | cytosol | 2.1.2.3 | G_ENSG00000138363 | -
ATIC2 | FAICARc <=> H2Oc + IMPc | cytosol | 2.1.2.3, 3.5.4.10 | G_ENSG00000138363 | -
PPAT | glutaminec + H2Oc + PRPPc => glutamatec + Ppic + 5phosphoribosylaminec | cytosol | 2.4.2.14 | G_ENSG00000128059 | -
UMPS1 | orotatec + PRPPc <=> orotidine5phosphatec + Ppic | cytosol | 2.4.2.10 | G_ENSG00000114491 | -
UMPS2 | Hc + orotidine5phosphatec => CO2c + UMPc | cytosol | 4.1.1.23 | G_ENSG00000114491 | -
GART1 | ATPc + glycinec + 5phosphoribosylaminec => ADPc + GARc + Hc + Pic | cytosol | 6.3.4.13 | G_ENSG00000159131 | -
GART2 | 10formylTHFc + GARc => NformylGARc + Hc + THFc | cytosol | 2.1.2.2 | G_ENSG00000159131 | -
PFAS | ATPc + NformylGARc + glutaminec + H2Oc => ADPc + 5phosphoribosylformylglycinamidinec + glutamatec + Hc + Pic | cytosol | 6.3.5.3 | G_ENSG00000178921 | -
GART3 | ATPc + 5phosphoribosylformylglycinamidinec => ADPc + AIRc + 2 Hc + Pic | cytosol | 6.3.3.1 | G_ENSG00000159131 | -
CAD2 | aspartatec + carbamoylphosphatec <=> NcarbamoylLaspartatec + Hc + Pic | cytosol | 2.1.3.2 | G_ENSG00000084774 | -
CAD3 | NcarbamoylLaspartatec + Hc <=> Sdihydroorotatec + H2Oc | cytosol | 3.5.2.3 | G_ENSG00000084774 | -
GMP synthase | ATPc + glutaminec + H2Oc + xanthosine5Pc => AMPc + glutamatec + Ppic + GMPc + 2 Hc | cytosol | 6.3.5.2 | G_ENSG00000163655 | -
ADSL | adenylosuccinatec <=> AMPc + fumaratec | cytosol | 4.3.2.2 | G_ENSG00000239900 | -
Adenylosuccinate synthase | aspartatec + GTPc + IMPc => adenylosuccinatec + GDPc + 2 Hc + Pic | cytosol | 6.3.4.4 | G_ENSG00000035687 or G_ENSG00000185100 | -
GMP synthase | ATPc + NH3c + xanthosine5Pc => AMPc + GMPc + 2 Hc + Ppic | cytosol | 6.3.5.2 | G_ENSG00000163655 | -

Subsystem: Purine and Pyrimidine Biosynthesis